One subsystem of SRR9205562.asm1 (Gibbons-Lab/2021_microbiome_course_data), a genome-scale metabolic model of an organism or community that the file does not name: 5 reactions and 1 gene.
The model file names no subsystems; reactions are grouped by the subsystem or pathway that their identifiers have in BiGG, VMH, KEGG or MetaCyc, so a group may be only a fragment of its pathway.

1. 4 hydroxyphenylacetate 3 monooxygenase nadh, EC 1.14.14.9
   4-Hydroxyphenylacetate + H+ + NADH + O2 => 3-4-Dihydroxyphenylacetate + H2O + NAD+  (cytosol)

2. 3 4 dihydroxyphenylacetate 2 3 dioxygenase, EC 1.13.11.15
   3-4-Dihydroxyphenylacetate + O2 => 2-Hydroxy-5-carboxymethylmuconate-Semialdehyde + H+  (cytosol)

3. 4 carboxy 2 hydroxymuconate 6 semialdehyde dehydrogenase, EC 1.1.1.312, 1.2.1.60
   2-Hydroxy-5-carboxymethylmuconate-Semialdehyde + H2O + NAD+ => 5-Carboxymethyl-2-hydroxymuconate + 2 H+ + NADH  (cytosol)

4. 5 carboxymethyl 2 hydroxymuconate delta isomerase, EC 5.3.3.10
   5-Carboxymethyl-2-hydroxymuconate => 5-Carboxy-2-oxohept-3-enedioate  (cytosol)

5. 5 carboxy 2 oxohept 3 enedioate decarboxylation
   5-Carboxy-2-oxohept-3-enedioate + H+ => 2-Hydroxyhepta-2-4-dienedioate + CO2  (cytosol)
   Genes: k141_113_31

Subsystem: 4 hydroxyphenylacetate catabolism